AGORA2 Treponema denticola ASLM: Valine, leucine, and isoleucine metabolism
Organism: Treponema denticola ASLM
4 reactions.

reaction | equation | compartment | EC | gene rule | PMID
ILETA: Isoleucine Transaminase | 2-Oxoglutarate + L-isoleucine ⇌ 3-methyl-2-oxopentanoate + L-glutamate | cytosol | 2.6.1.42 | - | -
OIVD3: 2-oxoisovalerate dehydrogenase (acylating; 3-methyl-2-oxopentanoate) | 3-methyl-2-oxopentanoate + CoA + NAD+ → 2-methylbutanoyl-CoA(4-) + CO2 + NADH | cytosol | 1.2.1.25 | - | -
LLEUDr: L-leucine:NAD+ oxidoreductase(deaminating) | H2O + L-leucine + NAD+ ⇌ 4-methyl-2-oxopentanoate + H+ + NADH + Ammonium | cytosol | 1.4.1.9 | - | -
OIVD1r: 2-oxoisovalerate dehydrogenase (acylating; 4-methyl-2-oxopentaoate) | 4-methyl-2-oxopentanoate + CoA + NAD+ ⇌ CO2 + Isovaleryl-CoA + NADH | cytosol | 1.2.1.25 | - | -